One subsystem of SR_LR (itsamit/BovineGut), a genome-scale metabolic model of an organism or community that the file does not name: 76 reactions and 9 genes.
The model file names no subsystems; reactions are grouped by the subsystem or pathway that their identifiers have in BiGG, VMH, KEGG or MetaCyc, so a group may be only a fragment of its pathway.

- Palmitate + ATP + CoA → PPi + AMP + H+ + Palmitoyl-CoA in the c0sr. Palmitate:CoA ligase (AMP-forming) (EC 6.2.1.3), encoded by fig|6666666.1104745.peg.1851.
- hexadecanoyl-acp + CoA + H+ ⇌ Palmitoyl-CoA + ACP in the c0sr. Acyl carrier protein acetyltransferase, encoded by fig|6666666.1104745.peg.1147.
- H+ + Malonyl-CoA + ACP ⇌ CoA + Malonyl-acyl-carrierprotein- in the c0sr. Malonyl CoA acyl carrier protein S malonyltransferase (EC 2.3.1.39, 2.3.1.85, 2.3.1.86), encoded by fig|6666666.1104745.peg.1147.
- Butyryl-ACP + Malonyl-acyl-carrierprotein- → 3-Oxohexanoyl-[acp] + CO2 + ACP in the c0sr. butyryl acyl carrier protein malonyl acyl carrier protein C acyltransferase decarboxylating (EC 2.3.1.179, 2.3.1.180, 2.3.1.41), encoded by (fig|6666666.1104745.peg.1151) and unknown gene.
- D-3-Hydroxyhexanoyl-[acp] + NADP ⇌ NADPH + 3-Oxohexanoyl-[acp] in the c0sr. (3R)-3-Hydroxyhexanoyl-[acyl-carrier-protein]:NADP+ oxidoreductase (EC 1.1.1.100, 2.3.1.85, 2.3.1.86), no gene assigned.
- Acetyl-CoA + ACP → CoA + Acetyl-ACP in the c0sr. acetyl-CoA:[acyl-carrier-protein] S-acetyltransferase (EC 2.3.1.179, 2.3.1.180, 2.3.1.38), encoded by (fig|6666666.1104745.peg.1151) and unknown gene.
- Acetyl-ACP + Malonyl-acyl-carrierprotein- → Acetoacetyl-ACP + CO2 + ACP in the c0sr. Acyl acyl carrier protein malonyl acyl carrier protein C acyltransferase decarboxylating (EC 2.3.1.179, 2.3.1.180, 2.3.1.41), encoded by unknown gene and (fig|6666666.1104745.peg.1151).
- NADP + (R)-3-Hydroxybutanoyl-[acyl-carrier protein] ⇌ NADPH + Acetoacetyl-ACP in the c0sr. (3R)-3-Hydroxybutanoyl-[acyl-carrier protein]:NADP+ oxidoreductase (EC 1.1.1.100, 2.3.1.85, 2.3.1.86), no gene assigned.
- H2O + Stearoyl-[acyl-carrier protein] ⇌ H+ + ocdca + ACP in the c0sr. rxn11700 (EC 3.1.2.14), no gene assigned.
- Hexanoyl-ACP + H+ + Malonyl-acyl-carrierprotein- → 3-oxooctanoyl-acp + CO2 + ACP in the c0sr. hexanoyl acyl carrier protein malonyl acyl carrier protein C acyltransferase decarboxylating (EC 2.3.1.179, 2.3.1.180, 2.3.1.41), encoded by (fig|6666666.1104745.peg.1151) and unknown gene.
- (R)-3-Hydroxyoctanoyl-[acyl-carrier protein] + NADP ⇌ NADPH + H+ + 3-oxooctanoyl-acp in the c0sr. (3R)-3-Hydroxyoctanoyl-[acyl-carrier-protein]:NADP+ oxidoreductase (EC 1.1.1.100, 2.3.1.85, 2.3.1.86), no gene assigned.
- Decanoyl-ACP + Malonyl-acyl-carrierprotein- → 3-oxododecanoyl-acp + CO2 + ACP in the c0sr. Decanoyl acyl carrier protein malonyl acyl carrier protein C acyltransferase decarboxylating (EC 2.3.1.179, 2.3.1.180, 2.3.1.41), encoded by unknown gene and (fig|6666666.1104745.peg.1151).
- D-3-Hydroxydodecanoyl-[acp] + NADP ⇌ NADPH + 3-oxododecanoyl-acp in the c0sr. (3R)-3-Hydroxydodecanoyl-[acyl-carrier-protein]:NADP+ oxidoreductase (EC 1.1.1.100, 2.3.1.85, 2.3.1.86), no gene assigned.
- Dodecanoyl-ACP + Malonyl-acyl-carrierprotein- → 3-oxotetradecanoyl-acp + CO2 + ACP in the c0sr. dodecanoyl acyl carrier protein malonyl acyl carrier protein C acyltransferase decarboxylating (EC 2.3.1.179, 2.3.1.180, 2.3.1.41), encoded by (fig|6666666.1104745.peg.1151) and unknown gene.
- NADPH + 3-oxotetradecanoyl-acp → HMA + NADP in the c0sr. 3R 3 Hydroxytetradecanoyl acyl carrier protein NADP plus oxidoreductase (EC 1.1.1.100, 2.3.1.85, 2.3.1.86), encoded by unknown gene.
- HMA ⇌ (2E)-Tetradecenoyl-[acp] + H2O in the c0sr. (3R)-3-Hydroxypalmitoyl-[acyl-carrier-protein] hydro-lyase (EC 2.3.1.85, 2.3.1.86, 4.2.1.59), no gene assigned.
- NADH + 2 H+ + (2E)-Tetradecenoyl-[acp] → NAD + Myristoyl-ACP in the c0sr. Tetradecanoyl-[acyl-carrier protein]:malonyl-CoA C-acyltransferase(decarboxylating, oxoacyl- and enoyl-reducing) (EC 1.3.1.9, 2.3.1.86), no gene assigned.
- Myristoyl-ACP + Malonyl-acyl-carrierprotein- → 3-oxohexadecanoyl-acp + CO2 + ACP in the c0sr. Tetradecanoyl acyl carrier protein malonyl acyl carrier protein C acyltransferase decarboxylating (EC 2.3.1.179, 2.3.1.180, 2.3.1.41), encoded by unknown gene and (fig|6666666.1104745.peg.1151).
- R-3-hydroxypalmitoyl-acyl-carrierprotein- + NADP + 2 H+ ⇌ NADPH + 3-oxohexadecanoyl-acp in the c0sr. (3R)-3-Hydroxypalmitoyl-[acyl-carrier-protein]:NADP+ oxidoreductase (EC 1.1.1.100, 2.3.1.85, 2.3.1.86), no gene assigned.
- Octanoyl-ACP + Malonyl-acyl-carrierprotein- → 3-oxodecanoyl-acp + CO2 + ACP in the c0sr. Octanoyl acyl carrier protein malonyl acyl carrier protein C acyltransferase decarboxylating (EC 2.3.1.179, 2.3.1.180, 2.3.1.41), encoded by (fig|6666666.1104745.peg.1151) and unknown gene.
- NADPH + H+ + 3-oxodecanoyl-acp → (R)-3-Hydroxydecanoyl-[acyl-carrier protein] + NADP in the c0sr. (3R)-3-Hydroxydecanoyl-[acyl-carrier-protein]:NADP+ oxidoreductase (EC 1.1.1.100, 2.3.1.85, 2.3.1.86), no gene assigned.
- (R)-3-Hydroxydecanoyl-[acyl-carrier protein] ⇌ (2E)-Decenoyl-[acp] + H2O + H+ in the c0sr. (3R)-3-Hydroxybutanoyl-[acyl-carrier-protein] hydro-lyase (EC 2.3.1.85, 2.3.1.86, 4.2.1.58), no gene assigned.
- NADH + 2 H+ + (2E)-Decenoyl-[acp] → NAD + Decanoyl-ACP in the c0sr. Decanoyl-[acyl-carrier protein]:malonyl-CoA C-acyltransferase(decarboxylating, oxoacyl- and enoyl-reducing) (EC 1.3.1.9, 2.3.1.86), no gene assigned.
- H+ + hexadecanoyl-acp + Malonyl-acyl-carrierprotein- → 3-Oxostearoyl-[acp] + CO2 + ACP in the c0sr. 3oxoacyl-acp synthase (c18:0) (EC 2.3.1.-, 2.3.1.179, 2.3.1.41), no gene assigned.
- NADPH + H+ + 3-Oxostearoyl-[acp] ⇌ 3-Hydroxystearoyl-[acp] + NADP in the c0sr. 3oxoacyl-acp reductase (c18:0) (EC 1.1.1.100), no gene assigned.
- 3-Hydroxystearoyl-[acp] ⇌ (2E)-Octadecenoyl-[acp] + H2O in the c0sr. 3hydroxyacyl-acp dehydratase (c18:0) (EC 4.2.1.-), no gene assigned.
- NADH + H+ + (2E)-Octadecenoyl-[acp] → Stearoyl-[acyl-carrier protein] + NAD in the c0sr. rxn07579 (EC 1.3.1.-, 1.3.1.9), no gene assigned.
- ATP + Acetyl-CoA + H2CO3 ⇌ ADP + Phosphate + H+ + Malonyl-CoA in the c0sr. Acetyl-CoA:carbon-dioxide ligase (ADP-forming) (EC 6.4.1.2), encoded by fig|6666666.1104745.peg.561.
- (R)-3-Hydroxybutanoyl-[acyl-carrier protein] ⇌ H2O + But-2-enoyl-[acyl-carrier protein] in the c0sr. (3R)-3-Hydroxybutanoyl-[acyl-carrier-protein] hydro-lyase (EC 4.2.1.58), no gene assigned.
- But-2-enoyl-[acyl-carrier protein] + NADH + 2 H+ → NAD + Butyryl-ACP in the c0sr. Butyryl-[acyl-carrier protein]:malonyl-CoA C-acyltransferase(decarboxylating, oxoacyl- and enoyl-reducing) (EC 1.3.1.9, 2.3.1.86), no gene assigned.
- D-3-Hydroxyhexanoyl-[acp] ⇌ (2E)-Hexenoyl-[acp] + H2O in the c0sr. (3R)-3-Hydroxybutanoyl-[acyl-carrier-protein] hydro-lyase (EC 2.3.1.85, 2.3.1.86, 4.2.1.58), no gene assigned.
- NADH + H+ + (2E)-Hexenoyl-[acp] → NAD + Hexanoyl-ACP in the c0sr. Hexanoyl-[acyl-carrier protein]:malonyl-CoA C-acyltransferase(decarboxylating, oxoacyl- and enoyl-reducing) (EC 1.3.1.9, 2.3.1.86), no gene assigned.
- (R)-3-Hydroxyoctanoyl-[acyl-carrier protein] ⇌ (2E)-Octenoyl-[acp] + H2O in the c0sr. (3R)-3-Hydroxybutanoyl-[acyl-carrier-protein] hydro-lyase (EC 2.3.1.85, 2.3.1.86, 4.2.1.58), no gene assigned.
- NADH + H+ + (2E)-Octenoyl-[acp] → NAD + Octanoyl-ACP in the c0sr. Octanoyl-[acyl-carrier protein]:malonyl-CoA C-acyltransferase(decarboxylating, oxoacyl- and enoyl-reducing) (EC 1.3.1.9, 2.3.1.86), no gene assigned.
- D-3-Hydroxydodecanoyl-[acp] ⇌ (2E)-Dodecenoyl-[acp] + H2O in the c0sr. (3R)-3-Hydroxybutanoyl-[acyl-carrier-protein] hydro-lyase (EC 2.3.1.85, 2.3.1.86, 4.2.1.58), no gene assigned.
- NADH + 2 H+ + (2E)-Dodecenoyl-[acp] → NAD + Dodecanoyl-ACP in the c0sr. Dodecanoyl-[acyl-carrier protein]:malonyl-CoA C-acyltransferase(decarboxylating, oxoacyl- and enoyl-reducing) (EC 1.3.1.9, 2.3.1.86), no gene assigned.
- 2 H+ + R-3-hydroxypalmitoyl-acyl-carrierprotein- ⇌ (2E)-Hexadecenoyl-[acp] + H2O in the c0sr. (3R)-3-Hydroxypalmitoyl-[acyl-carrier-protein] hydro-lyase (EC 2.3.1.85, 2.3.1.86, 4.2.1.61), no gene assigned.
- NADH + H+ + (2E)-Hexadecenoyl-[acp] → NAD + hexadecanoyl-acp in the c0sr. Hexadecanoyl-[acyl-carrier protein]:malonyl-CoA C-acyltransferase(decarboxylating, oxoacyl- and enoyl-reducing) (EC 1.3.1.9, 2.3.1.86), no gene assigned.
- ATP + Acetyl-CoA + H2CO3 ⇌ ADP + Phosphate + H+ + Malonyl-CoA in the c0lr. Acetyl-CoA:carbon-dioxide ligase (ADP-forming) (EC 6.4.1.2), no gene assigned.
- H+ + Malonyl-CoA + ACP ⇌ CoA + Malonyl-acyl-carrierprotein- in the c0lr. Malonyl CoA acyl carrier protein S malonyltransferase (EC 2.3.1.39, 2.3.1.85, 2.3.1.86), encoded by fig|6666666.1104740.peg.1461.
- Butyryl-ACP + Malonyl-acyl-carrierprotein- → 3-Oxohexanoyl-[acp] + CO2 + ACP in the c0lr. butyryl acyl carrier protein malonyl acyl carrier protein C acyltransferase decarboxylating (EC 2.3.1.179, 2.3.1.180, 2.3.1.41), encoded by (fig|6666666.1104740.peg.1463 or fig|6666666.1104740.peg.491) and (fig|6666666.1104740.peg.1459).
- D-3-Hydroxyhexanoyl-[acp] + NADP ⇌ NADPH + 3-Oxohexanoyl-[acp] in the c0lr. (3R)-3-Hydroxyhexanoyl-[acyl-carrier-protein]:NADP+ oxidoreductase (EC 1.1.1.100, 2.3.1.85, 2.3.1.86), no gene assigned.
- hexadecanoyl-acp + CoA + H+ ⇌ Palmitoyl-CoA + ACP in the c0lr. Acyl carrier protein acetyltransferase, encoded by fig|6666666.1104740.peg.1461.
- Acetyl-CoA + ACP ⇌ CoA + Acetyl-ACP in the c0lr. acetyl-CoA:[acyl-carrier-protein] S-acetyltransferase (EC 2.3.1.179, 2.3.1.180, 2.3.1.38), encoded by (fig|6666666.1104740.peg.1459) and (fig|6666666.1104740.peg.491 or fig|6666666.1104740.peg.1463).
- Acetyl-ACP + Malonyl-acyl-carrierprotein- → Acetoacetyl-ACP + CO2 + ACP in the c0lr. Acyl acyl carrier protein malonyl acyl carrier protein C acyltransferase decarboxylating (EC 2.3.1.179, 2.3.1.180, 2.3.1.41), encoded by (fig|6666666.1104740.peg.1463 or fig|6666666.1104740.peg.491) and (fig|6666666.1104740.peg.1459).
- (R)-3-Hydroxybutanoyl-[acyl-carrier protein] + NADP ⇌ NADPH + Acetoacetyl-ACP in the c0lr. (3R)-3-Hydroxybutanoyl-[acyl-carrier protein]:NADP+ oxidoreductase (EC 1.1.1.100, 2.3.1.85, 2.3.1.86), no gene assigned.
- H2O + Stearoyl-[acyl-carrier protein] ⇌ H+ + ocdca + ACP in the c0lr. rxn11700 (EC 3.1.2.14), no gene assigned.
- Hexanoyl-ACP + H+ + Malonyl-acyl-carrierprotein- → 3-oxooctanoyl-acp + CO2 + ACP in the c0lr. hexanoyl acyl carrier protein malonyl acyl carrier protein C acyltransferase decarboxylating (EC 2.3.1.179, 2.3.1.180, 2.3.1.41), encoded by (fig|6666666.1104740.peg.1459) and (fig|6666666.1104740.peg.1463 or fig|6666666.1104740.peg.491).
- (R)-3-Hydroxyoctanoyl-[acyl-carrier protein] + NADP ⇌ NADPH + H+ + 3-oxooctanoyl-acp in the c0lr. (3R)-3-Hydroxyoctanoyl-[acyl-carrier-protein]:NADP+ oxidoreductase (EC 1.1.1.100, 2.3.1.85, 2.3.1.86), no gene assigned.
- Decanoyl-ACP + Malonyl-acyl-carrierprotein- → 3-oxododecanoyl-acp + CO2 + ACP in the c0lr. Decanoyl acyl carrier protein malonyl acyl carrier protein C acyltransferase decarboxylating (EC 2.3.1.179, 2.3.1.180, 2.3.1.41), encoded by (fig|6666666.1104740.peg.1459) and (fig|6666666.1104740.peg.1463 or fig|6666666.1104740.peg.491).
- D-3-Hydroxydodecanoyl-[acp] + NADP ⇌ NADPH + 3-oxododecanoyl-acp in the c0lr. (3R)-3-Hydroxydodecanoyl-[acyl-carrier-protein]:NADP+ oxidoreductase (EC 1.1.1.100, 2.3.1.85, 2.3.1.86), no gene assigned.
- Dodecanoyl-ACP + Malonyl-acyl-carrierprotein- → 3-oxotetradecanoyl-acp + CO2 + ACP in the c0lr. dodecanoyl acyl carrier protein malonyl acyl carrier protein C acyltransferase decarboxylating (EC 2.3.1.179, 2.3.1.180, 2.3.1.41), encoded by (fig|6666666.1104740.peg.491 or fig|6666666.1104740.peg.1463) and (fig|6666666.1104740.peg.1459).
- HMA + NADP ⇌ NADPH + 3-oxotetradecanoyl-acp in the c0lr. (3R)-3-Hydroxytetradecanoyl-[acyl-carrier-protein]:NADP+ oxidoreductase (EC 1.1.1.100, 2.3.1.85, 2.3.1.86), no gene assigned.
- Myristoyl-ACP + Malonyl-acyl-carrierprotein- → 3-oxohexadecanoyl-acp + CO2 + ACP in the c0lr. Tetradecanoyl acyl carrier protein malonyl acyl carrier protein C acyltransferase decarboxylating (EC 2.3.1.179, 2.3.1.180, 2.3.1.41), encoded by (fig|6666666.1104740.peg.1459) and (fig|6666666.1104740.peg.1463 or fig|6666666.1104740.peg.491).
- R-3-hydroxypalmitoyl-acyl-carrierprotein- + NADP + 2 H+ ⇌ NADPH + 3-oxohexadecanoyl-acp in the c0lr. (3R)-3-Hydroxypalmitoyl-[acyl-carrier-protein]:NADP+ oxidoreductase (EC 1.1.1.100, 2.3.1.85, 2.3.1.86), no gene assigned.
- Octanoyl-ACP + Malonyl-acyl-carrierprotein- → 3-oxodecanoyl-acp + CO2 + ACP in the c0lr. Octanoyl acyl carrier protein malonyl acyl carrier protein C acyltransferase decarboxylating (EC 2.3.1.179, 2.3.1.180, 2.3.1.41), encoded by (fig|6666666.1104740.peg.491 or fig|6666666.1104740.peg.1463) and (fig|6666666.1104740.peg.1459).
- NADPH + H+ + 3-oxodecanoyl-acp → (R)-3-Hydroxydecanoyl-[acyl-carrier protein] + NADP in the c0lr. (3R)-3-Hydroxydecanoyl-[acyl-carrier-protein]:NADP+ oxidoreductase (EC 1.1.1.100, 2.3.1.85, 2.3.1.86), no gene assigned.
- (R)-3-Hydroxydecanoyl-[acyl-carrier protein] ⇌ H2O + H+ + (2E)-Decenoyl-[acp] in the c0lr. (3R)-3-Hydroxybutanoyl-[acyl-carrier-protein] hydro-lyase (EC 2.3.1.85, 2.3.1.86, 4.2.1.58), no gene assigned.
- (2E)-Decenoyl-[acp] + NADH + 2 H+ → NAD + Decanoyl-ACP in the c0lr. Decanoyl acyl carrier protein malonyl CoA C acyltransferasedecarboxylating oxoacyl and enoyl reducing (EC 1.3.1.9, 2.3.1.86), encoded by fig|6666666.1104740.peg.1453.
- Acetyl-CoA + Malonyl-acyl-carrierprotein- → CoA + CO2 + Acetoacetyl-ACP in the c0lr. FabH (EC 2.3.1.180), no gene assigned.
- H+ + hexadecanoyl-acp + Malonyl-acyl-carrierprotein- → 3-Oxostearoyl-[acp] + CO2 + ACP in the c0lr. 3oxoacyl-acp synthase (c18:0) (EC 2.3.1.-, 2.3.1.179, 2.3.1.41), no gene assigned.
- NADPH + H+ + 3-Oxostearoyl-[acp] ⇌ 3-Hydroxystearoyl-[acp] + NADP in the c0lr. 3oxoacyl-acp reductase (c18:0) (EC 1.1.1.100), no gene assigned.
- 3-Hydroxystearoyl-[acp] ⇌ H2O + (2E)-Octadecenoyl-[acp] in the c0lr. 3hydroxyacyl-acp dehydratase (c18:0) (EC 4.2.1.-), no gene assigned.
- (2E)-Octadecenoyl-[acp] + NADH + H+ ⇌ Stearoyl-[acyl-carrier protein] + NAD in the c0lr. rxn07579 (EC 1.3.1.-, 1.3.1.9), encoded by fig|6666666.1104740.peg.1453.
- (R)-3-Hydroxybutanoyl-[acyl-carrier protein] ⇌ H2O + But-2-enoyl-[acyl-carrier protein] in the c0lr. (3R)-3-Hydroxybutanoyl-[acyl-carrier-protein] hydro-lyase (EC 4.2.1.58), no gene assigned.
- But-2-enoyl-[acyl-carrier protein] + NADH + 2 H+ → NAD + Butyryl-ACP in the c0lr. Butyryl acyl carrier protein malonyl CoA C acyltransferasedecarboxylating oxoacyl and enoyl reducing (EC 1.3.1.9, 2.3.1.86), encoded by fig|6666666.1104740.peg.1453.
- D-3-Hydroxyhexanoyl-[acp] ⇌ H2O + (2E)-Hexenoyl-[acp] in the c0lr. (3R)-3-Hydroxybutanoyl-[acyl-carrier-protein] hydro-lyase (EC 2.3.1.85, 2.3.1.86, 4.2.1.58), no gene assigned.
- (2E)-Hexenoyl-[acp] + NADH + H+ → NAD + Hexanoyl-ACP in the c0lr. Hexanoyl acyl carrier protein malonyl CoA C acyltransferasedecarboxylating oxoacyl and enoyl reducing (EC 1.3.1.9, 2.3.1.86), encoded by fig|6666666.1104740.peg.1453.
- (R)-3-Hydroxyoctanoyl-[acyl-carrier protein] ⇌ H2O + (2E)-Octenoyl-[acp] in the c0lr. (3R)-3-Hydroxybutanoyl-[acyl-carrier-protein] hydro-lyase (EC 2.3.1.85, 2.3.1.86, 4.2.1.58), no gene assigned.
- (2E)-Octenoyl-[acp] + NADH + H+ → Octanoyl-ACP + NAD in the c0lr. Octanoyl acyl carrier protein malonyl CoA C acyltransferasedecarboxylating oxoacyl and enoyl reducing (EC 1.3.1.9, 2.3.1.86), encoded by fig|6666666.1104740.peg.1453.
- D-3-Hydroxydodecanoyl-[acp] ⇌ H2O + (2E)-Dodecenoyl-[acp] in the c0lr. (3R)-3-Hydroxybutanoyl-[acyl-carrier-protein] hydro-lyase (EC 2.3.1.85, 2.3.1.86, 4.2.1.58), no gene assigned.
- (2E)-Dodecenoyl-[acp] + NADH + 2 H+ → Dodecanoyl-ACP + NAD in the c0lr. Dodecanoyl acyl carrier protein malonyl CoA C acyltransferasedecarboxylating oxoacyl and enoyl reducing (EC 1.3.1.9, 2.3.1.86), encoded by fig|6666666.1104740.peg.1453.
- HMA ⇌ H2O + (2E)-Tetradecenoyl-[acp] in the c0lr. (3R)-3-Hydroxypalmitoyl-[acyl-carrier-protein] hydro-lyase (EC 2.3.1.85, 2.3.1.86, 4.2.1.59), no gene assigned.
- (2E)-Tetradecenoyl-[acp] + NADH + 2 H+ → NAD + Myristoyl-ACP in the c0lr. Tetradecanoyl acyl carrier protein malonyl CoA C acyltransferasedecarboxylating oxoacyl and enoyl reducing (EC 1.3.1.9, 2.3.1.86), encoded by fig|6666666.1104740.peg.1453.
- 2 H+ + R-3-hydroxypalmitoyl-acyl-carrierprotein- ⇌ H2O + (2E)-Hexadecenoyl-[acp] in the c0lr. (3R)-3-Hydroxypalmitoyl-[acyl-carrier-protein] hydro-lyase (EC 2.3.1.85, 2.3.1.86, 4.2.1.61), no gene assigned.
- (2E)-Hexadecenoyl-[acp] + NADH + H+ → NAD + hexadecanoyl-acp in the c0lr. Hexadecanoyl acyl carrier protein malonyl CoA C acyltransferasedecarboxylating oxoacyl and enoyl reducing (EC 1.3.1.9, 2.3.1.86), encoded by fig|6666666.1104740.peg.1453.

Genes: fig|6666666.1104745.peg.1151, fig|6666666.1104745.peg.1147, fig|6666666.1104745.peg.1851, fig|6666666.1104745.peg.561, fig|6666666.1104740.peg.1463, fig|6666666.1104740.peg.491, fig|6666666.1104740.peg.1459, fig|6666666.1104740.peg.1453, fig|6666666.1104740.peg.1461

Subsystem: Fatty acid biosynthesis